"Lysine biosynthesis" in an organism or community that the file does not name
Subsystem of iPfu, Genome-scale metabolic model of Pyrococcus furiosus Strain DSM 3638 (zhanglab/GEM-iPfu), a genome-scale metabolic model of an organism or community that the file does not name. It holds 10 reactions and 15 genes.

1. Homoisocitrate dehydrogenase (HDH) (R01934), EC 1.1.1.286
   NAD + Homoisocitrate ⇌ NADH + CO2 + Proton (H+) + 2-Oxoadipate  (cytosol)
   Genes: PF0940
   Evidence: PMID 15845397, 17767731
   Note: "the ortholog gene in P. horikoshii (PH1722) encodes a bifunctional isocitrate-homoisocitrate dehydrogenase (ec 1.1.1.286), supported by pmid:15845397, which have 0.37 similarity for PF0940. But PF0940 is annotated by KO as the mono function of ec 1.1.1.85. Here added the reaction of ec 1.1.1.286."

2. LysW-gamma-L-alpha-aminoadipate 6-semialdehyde:NADP+ 6-oxidoreductase (LysY) (R09777), EC 1.2.1.-
   NADPH + Proton (H+) + LysW-gamma-L-alpha-aminoadipyl 6-phosphate ⇌ NADP + Phosphate + LysW-gamma-L-alpha-aminoadipate 6-semialdehyde  (cytosol)
   Genes: PF1683
   Evidence: PMID 27566549

3. LysW-gamma-L-lysine:2-oxoglutarate 6-aminotransferase (LysJ) (R09778), EC 2.6.1.-
   L-Glutamic acid (Glu-L) + LysW-gamma-L-alpha-aminoadipate 6-semialdehyde ⇌ 2-Oxoglutarate (Akg) + LysW-gamma-L-lysine  (cytosol)
   Genes: PF1685
   Evidence: PMID 27566549

4. Homocitrate synthase (LysS) (R00271), EC 2.3.3.14
   H2O + Acetyl-CoA (AcCoA) + 2-Oxoglutarate (Akg) ⇌ Coenzyme A (CoA) + (R)-2-Hydroxybutane-1,2,4-tricarboxylate  (cytosol)
   Genes: PF0941 or PF0937 or PF1678
   Evidence: PMID 17767731
   Note: "share the enzyme in both Lysine and Leucine biosynthesis."

5. Homoisocitrate hydrolyase (LysT) (R03444), EC 4.2.1.-
   (R)-2-Hydroxybutane-1,2,4-tricarboxylate ⇌ H2O + cis-Homoaconitate  (cytosol)
   Genes: (PF1680 and PF1679) or (PF0939 and PF0938)
   Evidence: PMID 17767731
   Note: "first step of two-step reaction (see R09720, R03444+R04371); share the enzyme in both Lysine and Leucine biosynthesis."

6. Homoisocitrate hydrolyase (LysU) (R04371), EC 4.2.1.36
   Homoisocitrate ⇌ H2O + cis-Homoaconitate  (cytosol)
   Genes: (PF1680 and PF1679) or (PF0939 and PF0938)
   Evidence: PMID 17767731
   Note: "second step of two-step reaction (see R09720, R03444+R04371); share the enzyme in both Lysine and Leucine biosynthesis."

7. L-2-aminoadipate:2-oxoglutarate aminotransferase (R01939), EC 2.6.1.39
   2-Oxoglutarate (Akg) + L-2-Aminoadipate ⇌ L-Glutamic acid (Glu-L) + 2-Oxoadipate  (cytosol)
   Genes: PF0121
   Note: "This gene is the same as BcAT and AroAT I that supported by literature. But this reaction is required for the Lysine biosynthesis."

8. LysW-gamma-L-lysine carboxypeptidase (LysK) (R09779)
   H2O + LysW-gamma-L-lysine ⇌ L-Lysine (lys-L) + alpha-Aminoadipate carrier protein LysW  (cytosol)
   Genes: PF1686
   Evidence: PMID 27566549

9. LysW:L-2-aminoadipate ligase (LysX) (R09775), EC 6.3.2.43
   ATP + L-2-Aminoadipate + alpha-Aminoadipate carrier protein LysW ⇌ ADP + Phosphate + LysW-gamma-L-alpha-aminoadipate  (cytosol)
   Genes: PF1682 or PF0209
   Evidence: PMID 27566549
   Note: "PF0209 and PF1682 are homologs, with high similarity 65.81%."

10. ATP:LysW-gamma-L-alpha-aminoadipate 6-phosphotransferase (LysZ) (R09776), EC 2.7.2.-
   ATP + LysW-gamma-L-alpha-aminoadipate ⇌ ADP + LysW-gamma-L-alpha-aminoadipyl 6-phosphate  (cytosol)
   Genes: PF1684
   Evidence: PMID 27566549